Beta-alanine metabolism in Staphylococcus aureus M0279
Subsystem of AGORA2 Staphylococcus aureus M0279, a genome-scale metabolic model of Staphylococcus aureus M0279, version 2.01. It holds 4 reactions and 3 genes.

1. Aminobutyraldehyde Dehydrogenase, EC 1.2.1.-, 1.2.1.19, 1.2.1.3
   4-Aminobutanal + H2O + NAD+ => 4-Aminobutanoate + 2 H+ + NADH  (cytosol)
   Genes: B959_RS12250 or B959_RS11365

2. 4-Aminobutyraldehyde:nad[c]+ oxidoreductase, EC 1.2.1.3
   4-Aminobutanal + H2O + NADP+ <=> 4-Aminobutanoate + 2 H+ + NADPH  (cytosol)
   Genes: B959_RS12250 or B959_RS11365

3. Aspartate 1-Decarboxylase, EC 4.1.1.11, 4.1.1.15
   L-aspartate + H+ => beta-alanine + CO2  (cytosol)
   Genes: 1224926.3.2097.peg

4. Beta-Aminopropion Aldehyde:NAD+ Oxidoreductase
   beta-Aminopropion aldehyde + H2O + NAD+ => beta-alanine + 2 H+ + NADH  (cytosol)
   Genes: B959_RS11365 or B959_RS12250

Genes: B959_RS12250, B959_RS11365, 1224926.3.2097.peg